iSSON_1240 (pascalaldo/bigg_models_data): Methylglyoxal Metabolism
Organism: an organism or community that the file does not name
9 reactions and 8 genes.
The model file names no subsystems; reactions are grouped by the subsystem or pathway that their identifiers have in BiGG, VMH, KEGG or MetaCyc, so a group may be only a fragment of its pathway.

1. Aminoacetone:oxygen oxidoreductase(deaminating)(flavin-containing), EC 1.4.3.21, 1.4.3.4, 1.4.3.6
   Aminoacetone + H2O + O2 → Hydrogen peroxide + Methylglyoxal + Ammonium  (cytosol)

2. aldose reductase (methylglyoxal), EC 1.1.1, 1.1.1.-
   H+ + Methylglyoxal + NADPH → Acetol + NADP+  (cytosol)
   Genes: SSON_3155 or SSON_0221 or SSON_1381 or SSON_3145

3. glyoxalase III, EC 4.2.1.130
   H2O + Methylglyoxal → H+ + D-Lactate  (cytosol)

4. D-Lactaldehyde:NAD+ 1-oxidoreductase, EC 1.1.1.78, 1.1.1.79
   H+ + Methylglyoxal + NADH → D-Lactaldehyde + NAD+  (cytosol)
   Genes: SSON_4119

5. lacaldehyde reductase (R-propane-1,2-diol forming), EC 1.1.1.77
   H+ + D-Lactaldehyde + NADH ⇌ (R)-Propane-1,2-diol + NAD+  (cytosol)

6. L-Lactaldehyde:NADP+ 1-oxidoreductase, EC 1.1.1.283, 1.2.1.49
   H+ + Methylglyoxal + NADPH → L-Lactaldehyde + NADP+  (cytosol)

7. lactoylglutathione lyase, EC 4.4.1.5
   Reduced glutathione + Methylglyoxal → (R)-S-Lactoylglutathione  (cytosol)
   Genes: SSON_1505

8. hydroxyacylglutathione hydrolase, EC 3.1.2.6
   H2O + (R)-S-Lactoylglutathione → Reduced glutathione + H+ + D-Lactate  (cytosol)
   Genes: SSON_0226

9. methylglyoxal synthase, EC 4.2.3.3
   Dihydroxyacetone phosphate → Methylglyoxal + Phosphate  (cytosol)
   Genes: SSON_0967